Protein modification in Homo sapiens
Subsystem of blankName (saracardoso/Metabolic_Models), a genome-scale metabolic model of Homo sapiens. It holds 8 reactions and 205 genes.

reaction | equation | compartment | EC | gene rule | PMID
MAR07624 | [protein]-omega-N-(ADP-D-ribosyl)-L-arginine + H2O -> [protein]-L-arginine + ADP-ribose | cytosol | 3.2.2.19 | ADPRH | - Closed in the default model.
MAR07622 | [protein]-L-arginine + H2O -> [protein]-L-citrulline + NH4+ | cytosol | 3.5.3.15 | PADI2 or PADI3 or PADI1 or PADI4 or PADI6 | - Closed in the default model.
MAR09735 | [protein]-L-citrulline + H2O -> [protein] + citrulline | cytosol | - | - | - Closed in the default model.
MAR07282 | [protein] + asparagine -> [protein]-L-asparagine + H2O | cytosol | - | - | - Closed in the default model.
MAR07621 | [protein] + arginine -> [protein]-L-arginine + H2O | cytosol | - | - | - Closed in the default model.
MAR07626 | H2O + N(omega)-(ADP-D-ribosyl)-L-arginine -> ADP-ribose + arginine | cytosol | 3.2.2.19 | ADPRH | - Closed in the default model.
MAR07617 | [protein]-L-tyrosine + ATP -> [protein]-tyrosine-phosphate + ADP + H+ | cytosol | 2.7.10.1, 2.7.10.2, 2.7.12.1, 2.7.12.2 | (ERBB2 and EGFR) or (MAP2K2 and MAP2K1) or (PTK2B and EPHA1 and LCK) or (FLT4 and KDR) or FGR or MATK or DYRK4 or BTK or FYN or CLK1 or INSRR or MUSK or MAP2K3 or EPHA3 or ROS1 or STYK1 or TNK2 or LTK or ERBB3 or MAP2K4 or TIE1 or FGFR2 or FGFR3 or TESK2 or EPHA8 or TXK or MAP2K7 or FGFR1 or EPHA6 or TYRO3 or JAK2 or ABL1 or PTK6 or HCK or BMX or FLT1 or CSK or DYRK1B or TYK2 or JAK3 or MET or EPHB6 or TESK1 or MAP2K6 or FRK or PTK7 or TTK or CLK4 or ITK or PDGFRB or ZAP70 or EPHA4 or TEK or FLT3 or SRMS or DYRK2 or EPHB2 or PDGFRA or EPHA7 or TEC or BLK or MAP2K5 or IGF1R or NTRK3 or LMTK3 or EPHA2 or ABL2 or DYRK3 or EPHA5 or NTRK2 or FER or MERTK or EPHB1 or KIT or DYRK1A or FGFR4 or JAK1 or DDR2 or RYK or MST1R or LMTK2 or SYK or RET or AXL or SPRYD3 or PBK or ROR2 or PTK2 or ALK or INSR or PEAK1 or TNK1 or YES1 or CLK2 or ERBB4 or CLK3 or FES or CSF1R or EPHB3 or EPHA10 or ROR1 or EPHB4 or SRC or NTRK1 or DDR1 or INSL3 or LYN or PRAG1 | - Closed in the default model.
MAR07618 | [protein]-tyrosine-phosphate + H2O -> [protein]-L-tyrosine + Pi | cytosol | 3.1.3.48 | PTPRN or PTPRU or EYA2 or PTPN3 or PTPN21 or PTPN18 or PTPN23 or CDC14A or DUSP13B or PTPRH or PTPRC or CDC14B or DUSP12 or SSH1 or PTPN4 or MTMR3 or CDKN3 or CDC25B or EYA1 or PTPRS or PTPRZ1 or DUSP3 or PTPMT1 or PTPN5 or DUSP16 or PTPN6 or PTP4A1 or EYA4 or EPM2A or DUSP22 or DNAJC6 or DUSP1 or DUSP4 or PTPRB or PTPN12 or STYXL1 or DUSP9 or PTPRE or PTPRA or DUSP26 or PTPN22 or DUSP5 or DUSP6 or SSH2 or PTPRF or DUSP10 or ACP1 or PTPN7 or DUSP11 or PTPRG or PTPRJ or DUSP15 or PTPRO or PTPN14 or PTPRK or PTPRR or PTPRD or PTPRN2 or DUSP2 or PTPDC1 or EYA3 or CDC25C or DUSP23 or DUSP19 or PTPN13 or CDC25A or DUSP7 or DUSP18 or PTPN9 or FRMPD2 or SSH3 or PTPRM or PTPN2 or PTPN11 or PTP4A2 or PTP4A3 or DUSP8 or DUSP28 or DUSP29 or DUSP21 or PTPRT or PTPN1 or STYXL2 or CHMP4A or TPTE or DUSP14 | - Closed in the default model.

Genes: ERBB2, EGFR, MAP2K2, MAP2K1, PTK2B, EPHA1, LCK, FLT4, KDR, FGR, MATK, DYRK4, BTK, FYN, CLK1, INSRR, MUSK, MAP2K3, EPHA3, ROS1, STYK1, TNK2, LTK, ERBB3, MAP2K4, TIE1, FGFR2, FGFR3, TESK2, EPHA8, TXK, MAP2K7, FGFR1, EPHA6, TYRO3, JAK2, ABL1, PTK6, HCK, BMX, FLT1, CSK, DYRK1B, TYK2, JAK3, MET, EPHB6, TESK1, MAP2K6, FRK, PTK7, TTK, CLK4, ITK, PDGFRB, ZAP70, EPHA4, TEK, FLT3, SRMS, DYRK2, EPHB2, PDGFRA, EPHA7, TEC, BLK, MAP2K5, IGF1R, NTRK3, LMTK3, EPHA2, ABL2, DYRK3, EPHA5, NTRK2, FER, MERTK, EPHB1, KIT, DYRK1A, FGFR4, JAK1, DDR2, RYK, MST1R, LMTK2, SYK, RET, AXL, SPRYD3, PBK, ROR2, PTK2, ALK, INSR, PEAK1, TNK1, YES1, CLK2, ERBB4, CLK3, FES, CSF1R, EPHB3, EPHA10, ROR1, EPHB4, SRC, NTRK1, DDR1, INSL3, LYN, PRAG1, PTPRN, PTPRU, EYA2, PTPN3, PTPN21, PTPN18, PTPN23, CDC14A, DUSP13B, PTPRH, PTPRC, CDC14B, DUSP12, SSH1, PTPN4, MTMR3, CDKN3, CDC25B, EYA1, PTPRS, PTPRZ1, DUSP3, PTPMT1, PTPN5, DUSP16, PTPN6, PTP4A1, EYA4, EPM2A, DUSP22, DNAJC6, DUSP1, DUSP4, PTPRB, PTPN12, STYXL1, DUSP9, PTPRE, PTPRA, DUSP26, PTPN22, DUSP5, DUSP6, SSH2, PTPRF, DUSP10, ACP1, PTPN7, DUSP11, PTPRG, PTPRJ, DUSP15, PTPRO, PTPN14, PTPRK, PTPRR, PTPRD, PTPRN2, DUSP2, PTPDC1, EYA3, CDC25C, DUSP23, DUSP19, PTPN13, CDC25A, DUSP7, DUSP18, PTPN9, FRMPD2, SSH3, PTPRM, PTPN2, PTPN11, PTP4A2, PTP4A3, DUSP8, DUSP28, DUSP29, DUSP21, PTPRT, PTPN1, STYXL2, CHMP4A, TPTE, DUSP14, PADI2, PADI3, PADI1, PADI4, PADI6, ADPRH